Achromobacter xylosoxidans GCA_003293615.1 (cristalzucsd/Achromobacter_xylosoxidans): genome-scale metabolic model of Achromobacter xylosoxidans
File GCA_003293615.mat in the GitHub repository cristalzucsd/Achromobacter_xylosoxidans.

The model has 2130 reactions, 1774 metabolites and 1183 genes. Metabolites by compartment: cytoplasm 1014, periplasm 398, extracellular 362.
The model file names no subsystems; reactions are grouped by the subsystem or pathway that their identifiers have in BiGG, VMH, KEGG or MetaCyc, so a group may be only a fragment of its pathway.

Subsystems (reactions, genes):
- Exchange and demand reactions: 356, 0
- Transport, Inner Membrane: 260, 219
- Cofactor and Prosthetic Group Biosynthesis: 191, 154
- Alternate Carbon Metabolism: 169, 152
- Glycerophospholipid metabolism: 159, 31
- Nucleotide Salvage Pathway: 126, 59
- Cell Envelope Biosynthesis: 113, 66
- Transport, Outer Membrane Porin: 92, 38
- Inorganic Ion Transport and Metabolism: 78, 49
- Membrane Lipid Metabolism: 43, 42
- Lipopolysaccharide Biosynthesis / Recycling: 41, 34
- Transport: 40, 3
- Arginine and proline metabolism: 35, 32
- Murein Recycling: 32, 25
- Oxidative Phosphorylation: 31, 74
- Transport, Outer Membrane: 30, 14
- Purine and Pyrimidine Biosynthesis: 27, 22
- Tyrosine, Tryptophan, and Phenylalanine Metabolism: 22, 40
- Glycolysis / Gluconeogenesis: 19, 24
- Threonine and Lysine Metabolism: 19, 23
- Reactions with no subsystem: 19, 9
- Glycine and Serine Metabolism: 18, 30
- Methionine Metabolism: 18, 21
- Nitrogen metabolism: 17, 18
- Valine, leucine, and isoleucine metabolism: 16, 21
- Histidine metabolism: 14, 18
- Murein Biosynthesis: 14, 12
- Cysteine Metabolism: 13, 32
- Citric Acid Cycle: 11, 23
- Pentose phosphate pathway: 11, 11
- Pyruvate metabolism: 10, 14
- Alanine and Aspartate Metabolism: 9, 8
- Anaplerotic Reactions: 8, 12
- Folate Metabolism: 8, 18
- Metabolite Repair: 8, 2
- Methylglyoxal Metabolism: 6, 8
- Glutamate metabolism: 6, 12
- Intracellular demand: 6, 0
- Glyoxylate Metabolism: 5, 5
- Tyrosine metabolism: 4, 4
- Amino Acid Metabolism: 4, 0
- Valine, leucine and isoleucine degradation: 3, 7
- ROS Detoxification: 2, 5
- Alternate Carbon: 2, 1
- Biomass and maintenance functions: 2, 2
- Butanoate metabolism: 1, 2
- Nucleotides and nucleic acids: 1, 1
- Other Amino Acid Metabolism: 1, 3
- Selenoamino acid metabolism: 1, 1
- Cofactor and Prosthetic Group Metabolism: 1, 7
- Iron uptake and metabolism: 1, 1
- Benzoate degradation: 1, 10
- Glutathione metabolism: 1, 1
- Terpenoid backbone biosynthesis: 1, 1
- Glycine, serine and threonine metabolism: 1, 1
- Alternate Carbon and Nitrogen source, Amines and Polyamines Metabolism: 1, 1
- Riboflavin metabolism: 1, 1
- Sulfite metabolism: 1, 1

Biomass reaction E. coli biomass objective function (iML1515) - core - with 75.37 GAM estimate: 0.000714625 10-Formyltetrahydrofolate [cytoplasm] + 0.000714625 Pyridoxal 5'-phosphate [cytoplasm] + 0.000492846 Two disacharide linked murein units, tripeptide crosslinked tetrapeptide (A2pm->D-ala) (middle of chain) [periplasm] + 0.192098 L-Threonine [cytoplasm] + 0.000714625 Reduced glutathione [cytoplasm] + 0.000714625 Thiamine diphosphate [cytoplasm] + 0.000255337 Nickel [cytoplasm] + 0.000546247 Manganese [cytoplasm] + 2.24322e-05 Molybdopterin guanine dinucleotide [cytoplasm] + 0.000714625 Siroheme [cytoplasm] + 0.279582 L-Serine [cytoplasm] + 0.176177 CTP [cytoplasm] + 0.000894083 Acetyl-CoA [cytoplasm] + 0.237993 L-Arginine [cytoplasm] + 0.315858 L-Aspartate [cytoplasm] + 0.00109567 Two linked disacharide tripeptide murein units (uncrosslinked, middle of chain) [periplasm] + 0.000714625 5-Methyltetrahydrofolate [cytoplasm] + 0.00586762 Nicotinamide adenine dinucleotide [cytoplasm] + 0.00685773 Magnesium [cytoplasm] + 0.438244 L-Methionine [cytoplasm] + 0.010287 Ammonium [cytoplasm] + 0.000714625 Chorismate [cytoplasm] + 0.000269566 Zinc [cytoplasm] + 0.000714625 Ubiquinol-8 [cytoplasm] + 0.550902 L-Tyrosine [cytoplasm] + 0.0116256 L-Cysteine [cytoplasm] + 0.000714625 S-Adenosyl-L-methionine [cytoplasm] + 0.280834 L-Tryptophan [cytoplasm] + 0.111063 L-Lysine [cytoplasm] + 75.4606 ATP [cytoplasm] + 0.000714625 5,6,7,8-Tetrahydrofolate [cytoplasm] + 0.0197853 DTTP [cytoplasm] + 0.126409 Phosphatidylethanolamine (dihexadecanoyl, n-C16:0) [periplasm] + 0.0303372 Phosphatidylglycerol (dihexadecanoyl, n-C16:0) [periplasm] + 0.302691 Glycogen [cytoplasm] + 0.0417704 DCTP [cytoplasm] + 0.00842653 Cardiolipin (tetrahexadecanoyl, n-C16:0) [periplasm] + 0.000282021 Cardiolipin (tetraoctadec-11-enoyl, n-C18:1) [periplasm] + 0.00423127 Phosphatidylethanolamine (dioctadec-11-enoyl, n-C18:1) [periplasm] + 1.97629e-05 Co2+ [cytoplasm] + 0.0834495 UTP [cytoplasm] + 0.154303 Potassium [cytoplasm] + 0.00530832 Fe2+ [cytoplasm] + 0.0197611 DATP [cytoplasm] + 0.00143246 Nicotinamide adenine dinucleotide phosphate [cytoplasm] + 0.169985 L-Glutamate [cytoplasm] + 0.385286 L-Isoleucine [cytoplasm] + 0.000714625 Heme O [cytoplasm] + 0.00438347 Two linked disacharide tetrapeptide murein units (uncrosslinked, middle of chain) [periplasm] + 0.0839953 L-Glutamine [cytoplasm] + 0.00101551 Phosphatidylglycerol (dioctadec-11-enoyl, n-C18:1) [periplasm] + 0.00617235 Iron (Fe3+) [cytoplasm] + 2.24322e-05 Molybdopterin cytosine dinucleotide [cytoplasm] + 0.166992 L-Alanine [cytoplasm] + 0.537977 L-Phenylalanine [cytoplasm] + 0.000714625 5,10-Methylenetetrahydrofolate [cytoplasm] + 0.000560476 Copper [cytoplasm] + 0.000176253 Undecaprenyl diphosphate [cytoplasm] + 0.0152015 KDO(2)-lipid IV(A) [extracellular] + 70.457 H2O [cytoplasm] + 0.00411464 Calcium [cytoplasm] + 0.0813022 Glycine [cytoplasm] + 9.93425e-05 Malonyl CoA [cytoplasm] + 0.00443805 Two disacharide linked murein units, tetrapeptide corsslinked tetrapeptide (A2pm->D-ala) (middle of chain) [periplasm] + 0.00411464 Chloride [cytoplasm] + 0.00802618 Phosphatidylethanolamine (dihexadec-9enoyl, n-C16:1) [periplasm] + 0.00822014 L-Histidine [cytoplasm] + 2.05534e-05 [2Fe-2S] iron-sulfur cluster [cytoplasm] + 0.000714625 Riboflavin [cytoplasm] + 0.00192628 Phosphatidylglycerol (dihexadec-9-enoyl, n-C16:1) [periplasm] + 0.00342926 Sulfate [cytoplasm] + 0.106617 Putrescine [cytoplasm] + 0.17603 GTP [cytoplasm] + 6.4092e-06 Biotin [cytoplasm] + 0.000714625 Protoheme [cytoplasm] + 0.00107354 Nicotinamide adenine dinucleotide phosphate - reduced [cytoplasm] + 0.241178 L-Valine [cytoplasm] + 0.319096 L-Proline [cytoplasm] + 5.53361e-06 Molybdate [cytoplasm] + 0.000205534 [4Fe-4S] iron-sulfur cluster [cytoplasm] + 0.000144207 Nicotinamide adenine dinucleotide - reduced [cytoplasm] + 0.00184585 Coenzyme A [cytoplasm] + 0.192098 L-Asparagine [cytoplasm] + 0.315858 L-Leucine [cytoplasm] + 0.00054824 Three disacharide linked murein units (tetrapeptide crosslinked tetrapeptide (A2pm->D-ala) & tetrapeptide corsslinked tetrapeptide (A2pm->D-ala)) (middle of chain) [periplasm] + 0.0417354 DGTP [cytoplasm] + 0.000714625 Flavin adenine dinucleotide oxidized [cytoplasm] + 0.000314051 Succinyl-CoA [cytoplasm] + 0.000535079 Cardiolipin (tetrahexadec-9-enoyl, n-C16:1) [periplasm] => 75.3772 H+ [cytoplasm] + 75.3772 ADP [cytoplasm] + 75.3741 Phosphate [cytoplasm] + 0.642056 Diphosphate [cytoplasm]

Biomass reaction E. coli biomass objective function (iML1515) - WT - with 75.37 GAM estimate: 0.000223 10-Formyltetrahydrofolate [cytoplasm] + 0.000223 Pyridoxal 5'-phosphate [cytoplasm] + 0.000605 Two disacharide linked murein units, tripeptide crosslinked tetrapeptide (A2pm->D-ala) (middle of chain) [periplasm] + 0.246506 L-Threonine [cytoplasm] + 0.000223 Adenosylcobalamin [cytoplasm] + 0.000223 Reduced glutathione [cytoplasm] + 0.000223 Thiamine diphosphate [cytoplasm] + 0.000307 Nickel [cytoplasm] + 0.000658 Manganese [cytoplasm] + 7e-06 Molybdopterin guanine dinucleotide [cytoplasm] + 0.000223 Siroheme [cytoplasm] + 0.209684 L-Serine [cytoplasm] + 0.129799 CTP [cytoplasm] + 0.000279 Acetyl-CoA [cytoplasm] + 0.28742 L-Arginine [cytoplasm] + 0.234232 L-Aspartate [cytoplasm] + 0.001345 Two linked disacharide tripeptide murein units (uncrosslinked, middle of chain) [periplasm] + 0.000223 5-Methyltetrahydrofolate [cytoplasm] + 0.001787 Nicotinamide adenine dinucleotide [cytoplasm] + 0.008253 Magnesium [cytoplasm] + 0.149336 L-Methionine [cytoplasm] + 0.012379 Ammonium [cytoplasm] + 0.000223 Chorismate [cytoplasm] + 0.000324 Zinc [cytoplasm] + 0.000223 Ubiquinol-8 [cytoplasm] + 0.133993 L-Tyrosine [cytoplasm] + 0.088988 L-Cysteine [cytoplasm] + 0.000223 S-Adenosyl-L-methionine [cytoplasm] + 0.055234 L-Tryptophan [cytoplasm] + 0.333448 L-Lysine [cytoplasm] + 75.5522 ATP [cytoplasm] + 0.000223 5,6,7,8-Tetrahydrofolate [cytoplasm] + 0.024805 DTTP [cytoplasm] + 0.044164 Phosphatidylethanolamine (dihexadecanoyl, n-C16:0) [periplasm] + 0.010599 Phosphatidylglycerol (dihexadecanoyl, n-C16:0) [periplasm] + 0.154187 Glycogen [cytoplasm] + 0.025612 DCTP [cytoplasm] + 0.002944 Cardiolipin (tetrahexadecanoyl, n-C16:0) [periplasm] + 0.00118 Cardiolipin (tetraoctadec-11-enoyl, n-C18:1) [periplasm] + 0.008151 Core oligosaccharide lipid A [extracellular] + 0.017704 Phosphatidylethanolamine (dioctadec-11-enoyl, n-C18:1) [periplasm] + 2.4e-05 Co2+ [cytoplasm] + 0.140101 UTP [cytoplasm] + 0.18569 Potassium [cytoplasm] + 0.006388 Fe2+ [cytoplasm] + 0.024805 DATP [cytoplasm] + 0.000112 Nicotinamide adenine dinucleotide phosphate [cytoplasm] + 0.255712 L-Glutamate [cytoplasm] + 0.006744 Spermidine [cytoplasm] + 0.282306 L-Isoleucine [cytoplasm] + 0.000223 Heme O [cytoplasm] + 0.005381 Two linked disacharide tetrapeptide murein units (uncrosslinked, middle of chain) [periplasm] + 0.255712 L-Glutamine [cytoplasm] + 0.004249 Phosphatidylglycerol (dioctadec-11-enoyl, n-C18:1) [periplasm] + 0.007428 Iron (Fe3+) [cytoplasm] + 7e-06 Molybdopterin cytosine dinucleotide [cytoplasm] + 0.499149 L-Alanine [cytoplasm] + 0.180021 L-Phenylalanine [cytoplasm] + 0.000223 5,10-Methylenetetrahydrofolate [cytoplasm] + 0.000223 2-Demethylmenaquinol 8 [cytoplasm] + 0.000674 Copper [cytoplasm] + 3e-06 Lipoate (protein bound) [cytoplasm] + 5.5e-05 Undecaprenyl diphosphate [cytoplasm] + 70.0288 H2O [cytoplasm] + 0.004952 Calcium [cytoplasm] + 0.595297 Glycine [cytoplasm] + 3.1e-05 Malonyl CoA [cytoplasm] + 0.005448 Two disacharide linked murein units, tetrapeptide corsslinked tetrapeptide (A2pm->D-ala) (middle of chain) [periplasm] + 0.000223 Menaquinol 8 [cytoplasm] + 0.004952 Chloride [cytoplasm] + 0.03435 Phosphatidylethanolamine (dihexadec-9enoyl, n-C16:1) [periplasm] + 0.092056 L-Histidine [cytoplasm] + 2.5e-05 [2Fe-2S] iron-sulfur cluster [cytoplasm] + 0.000223 Riboflavin [cytoplasm] + 0.008244 Phosphatidylglycerol (dihexadec-9-enoyl, n-C16:1) [periplasm] + 0.004126 Sulfate [cytoplasm] + 0.03327 Putrescine [cytoplasm] + 0.209121 GTP [cytoplasm] + 2e-06 Biotin [cytoplasm] + 0.000223 Protoheme [cytoplasm] + 0.000335 Nicotinamide adenine dinucleotide phosphate - reduced [cytoplasm] + 0.411184 L-Valine [cytoplasm] + 0.214798 L-Proline [cytoplasm] + 7e-06 Molybdate [cytoplasm] + 0.000248 [4Fe-4S] iron-sulfur cluster [cytoplasm] + 4.5e-05 Nicotinamide adenine dinucleotide - reduced [cytoplasm] + 0.000168 Coenzyme A [cytoplasm] + 0.234232 L-Asparagine [cytoplasm] + 0.437778 L-Leucine [cytoplasm] + 0.000223 Enterochelin [cytoplasm] + 0.000673 Three disacharide linked murein units (tetrapeptide crosslinked tetrapeptide (A2pm->D-ala) & tetrapeptide corsslinked tetrapeptide (A2pm->D-ala)) (middle of chain) [periplasm] + 0.025612 DGTP [cytoplasm] + 0.000223 Flavin adenine dinucleotide oxidized [cytoplasm] + 9.8e-05 Succinyl-CoA [cytoplasm] + 0.00229 Cardiolipin (tetrahexadec-9-enoyl, n-C16:1) [periplasm] => 75.3772 H+ [cytoplasm] + 75.3772 ADP [cytoplasm] + 75.3732 Phosphate [cytoplasm] + 0.749831 Diphosphate [cytoplasm]